Exchange and demand reactions in an organism or community that the file does not name (part 1 of 3)
Subsystem of exchangeReactions (SotirisTouliopoulos/fluxpy), a genome-scale metabolic model of an organism or community that the file does not name. It holds 2749 reactions.

Boundary reactions, extracellular space, both ways: TRHL; Phosphate; L-Glutamate; D-Glucose; Heme; Mn2+; Zn2+; L-Lysine; L-Aspartate; Sulfate; L-Arginine; L-Glutamine; Ornithine; Urea; Glycerol-3-phosphate; Choline; D-Ribose; L-Leucine; Galactose; Putrescine; L-Histidine; L-Proline; Co2+; Xylose; L-Valine; L-Threonine; Maltose; Nitrate; Taurine; L-Arabinose; Ni2+; Spermidine; H2S2O3; Thiamin; D-Aspartate; L-Isoleucine; Carnitine; BET; Tungsten; D-Methionine; Choline sulfate; D-Allose; Vitamin B12; Ferrichrome; Fe(III)dicitrate; Fe-enterochlin; Alkylphosphonate; crotonobetaine; Butyro-betaine; 2-(beta-D-Glucosyl)-sn-glycerol; fe3; Glutamine; H+; Uracil; Cytidine; Uridine; Thymidine; HYXN; XAN; Guanine; Guanosine; Deoxycytidine; K+; L-Malate; Na+; D-Lactate; Citrate; Cu2+; Ca2+; Mg; L-Alanine; Glycine; L-Methionine; L-Asparagine; L-Tryptophan; BIOT; Riboflavin; D-Mannose; L-Cysteine; Folate; L-Tyrosine; L-Phenylalanine; L-Serine; PAN; Niacin; Inosine; Deoxyadenosine; Adenosine; H2O; NH3; CO2; O2; Pyruvate; Glycolate; GMP; Saligenin; 2-Phosphoglycolate; 2-Phospho-D-glycerate; 3-aminobutanoic acid; 3'-AMP; 3'-CMP; Gp; 3-Phosphoglycerate; 3'-UMP; 5-Methylthio-D-ribose; 6-Phospho-D-gluconate; L-Lyxitol; Acetoacetate; N-Acetyl-D-glucosamine; N-Acetyl-D-mannosamine; Neu5Ac; Acetate; ACTN; Adenine; 2-Oxoglutarate; D-Alanine; beta-Alanine; AMP; Antimonite; D-Arabinose; Ursin; Phosphoarginine; ARSENOBETAINE; Arsenate; Arsenite; Bile acid; BDOH; butanesulfonate; Vitamin B12r; Cd2+; CELB; Chorismate; CMP; chromate; Cytosine; Cys-Gly; Dextrin; Glycerone; ala-L-asp-L; gly-glu-L; Gly-Met; met-L-ala-L; gly-asp-L; gly-pro-L; Ala-Gln; ala-L-glu-L; L-alanylglycine; Ala-His; Ala-Leu; ala-L-Thr-L.
Boundary reactions, extracellular space, both ways: gly-asn-L; Gly-Gln; Djenkolate; Thyminose; Ectoine; Aminoethanol; ethanesulfonate; Ethanol; D-fructose-6-phosphate; Fe2+; Ferroxamine; Formate; D-Fructose; Fumarate; Glucose-1-phosphate; D-glucose-6-phosphate; GABA; D-Mucic acid; Dulcose; D-Glucosamine phosphate; GLUM; gamma-butyrobetaine; GLCN; D-Glucarate; Glucuronate; Glyoxalate; Glycogen; Glycerol; hexanesulfonate; Hg2+; Isocitrate; L-Inositol; Isethionate; Lanthionine; LACT; L-Cysteate; Lipoate; L-Lactate; D-Malate; Amylotriose; D-Mannose1-phosphate; Melibiose; L-Methionine S-oxide; L-methionine R-oxide; D-Mannitol; Molybdate; MOPS; methanesulfonate; NAC; Nitrite; Palatinose; Phosphoenolpyruvate; Propionate; PPi; Urate; Octodecanoyl-ACP; D-O-Phosphoserine; phosphoserine; Puromycin; Melitose; L-Rhamnose; Salicin; Sorbitol; D-Serine; L-Sorbose; Succinate; Sucrose; Sulfoacetate; Thioglycolate; Thymine; Trimetaphosphate; UMP; D-Glutamate; D-Galacturonate; Citrulline; D-mannose-6-phosphate; Quinol; dTMP; Xanthosine; 2-keto-3-deoxygluconate; Allantoin; Butyrate; L-Homoserine; Ribitol; Tyramine; Pectin; D-Tagatose; D-Fucose; L-Fucose; L-Lyxose; Stachyose; 5-Oxoproline; Inulin; Glucosaminate; D-Psicose; Lactulose; Gentiobiose; Amygdalin; b-Methyl-D-Glucoside; Hydroxylamine; Methanamine; Histamine; Formamide; D-Lysine; Ethylamine; D-Asparagine; D-Chondrosamine; D-Mannosamine; D-Valine; Phosphoethanolamine; Triphosphate; Phosphocholine; 3',5'-Cyclic CMP; cGMP; AMP 2'-phosphate; Thiamine phosphate; Phosphocreatine; 2'-Cytidylic acid; Ciliatine; Fosfonet; 2-Deoxy-D-glucose 6-phosphate; Tetrathionate; Taurocholate; Chitin; Chitosan; Methanol; Pectate; 4-Hydroxybenzoate; 4-Hydroxy-3-polyprenylbenzoate; Reduced flavodoxin; Acetyl-CoA; Higher fatty acid; Acyl-CoA; NADP; CoA; Multi-methyl-branched acyl-CoA; Long-chain acyl-CoA; Ubiquitin; UDPglucuronate; 1,2-Diacyl-sn-glycerol didodecanoyl; 1,2-Diacyl-sn-glycerol ditetradecanoyl; 1,2-Diacyl-sn-glycerol ditetradec-7-enoyl; 1,2-Diacyl-sn-glycerol dihexadecanoyl; 1,2-Diacyl-sn-glycerol dihexadec-9-enoyl; 1,2-Diacyl-sn-glycerol dioctadecanoyl; 1,2-Diacyl-sn-glycerol dioctadec-11-enoyl; (R)-1,2-Propanediol; 1,2-Propanediol; Amylose; 2',3'-Cyclic AMP.
Boundary reactions, extracellular space, both ways: 2',3'-Cyclic CMP; 2',3'-Cyclic GMP; 2',3'-Cyclic UMP; 2,3-Diaminopropionate; meso-2,6-Diaminopimelate; 2-dodecanoyl-sn-glycerol 3-phosphate; 2-tetradecanoyl-sn-glycerol 3-phosphate; 2-tetradec-7-enoyl-sn-glycerol 3-phosphate; 2-hexadecanoyl-sn-glycerol 3-phosphate; 2-hexadec-9-enoyl-sn-glycerol 3-phosphate; 2-octadecanoyl-sn-glycerol 3-phosphate; 2-octadec-11-enoyl-sn-glycerol 3-phosphate; 2-Acyl-sn-glycero-3-phosphoethanolamine dodecanoyl; 2-Acyl-sn-glycero-3-phosphoethanolamine tetradecanoyl; 2-Acyl-sn-glycero-3-phosphoethanolamine tetradec-7-enoyl; 2-Acyl-sn-glycero-3-phosphoethanolamine (n-C16:0); 2-Acyl-sn-glycero-3-phosphoethanolamine hexadec-9-enoyl; 2-Acyl-sn-glycero-3-phosphoethanolamine (n-C18:0); 2-Acyl-sn-glycero-3-phosphoethanolamine octadec-11-enoyl; 2-Acyl-sn-glycero-3-phosphoglycerol dodecanoyl; 2-Acyl-sn-glycero-3-phosphoglycerol tetradecanoyl; 2-Acyl-sn-glycero-3-phosphoglycerol tetradec-7-enoyl; 2-Acyl-sn-glycero-3-phosphoglycerol hexadecanoyl; 2-Acyl-sn-glycero-3-phosphoglycerol hexadec-9-enoyl; 2-Acyl-sn-glycero-3-phosphoglycerol octadecanoyl; 2-Acyl-sn-glycero-3-phosphoglycerol octadec-11-enoyl; Protocatechuatealdehyde; L-alanine-D-glutamate-meso-2,6-diaminoheptanedioate; 4-Hydroxyphenylacetaldehyde; L-alanine-D-glutamate-meso-2,6-diaminoheptanedioate-D-alanine; 5-Dehydrogluconate; Acetaldehyde; N-Acetyl-D-galactosamine 1-phosphate; N-Acetyl-D-chondrosamine; N-Acetyl-D-glucosamine1-phosphate; N-Acetylmuramate; 4-Amino-4-deoxy-L-arabinose modified core oligosaccharide lipid A; O-Acetyl-L-serine; Calomide; N-Acetyl-D-glucosamine(anhydrous)N-Acetylmuramyl-tripeptide; N-Acetyl-D-glucosamine(anhydrous)N-Acetylmuramyl-tetrapeptide; N-Acetyl-D-glucosamine(anhydrous)N-Acetylmuramic acid; Agmatine; Ag; Ala-Ala; Aerobactin; aerobactin minus Fe3; L-Ascorbate; Cadaverine; Cobinamide; Cbl; cold adapted KDO(2)-lipid (A); Cl-; core oligosaccharide lipid A; coprogen; coprogen unloaded (no Fe(III)); D-Carnitine; HCN; Cyanate; D-Cysteine; dAMP; Decanoate; dCMP; ddca; dGMP; Deoxyguanosine; dIMP; Deoxyinosine; Menaquinol 8; Menaquinone 8; 2-Demethylmenaquinol 8; 2-Demethylmenaquinone 8; DMSO; Methyl sulfide; Dopamine; periplasmic protein disulfide isomerase I (reduced); periplasmic protein disulfide isomerase I (oxidized); dUMP; Deoxyuridine; (enterobacterial common antigen)x4 core oligosaccharide lipid A; Undecaprenyl-diphospho N-acetylglucosamine-N-acetylmannosaminuronate-N-acetamido-4,6-dideoxy-D-galactose; phosphoethanolamine KDO(2)-lipid (A); Myristic acid; tetradecenoate; Palmitate; hexadecenoate; ocdca; octadecenoate; Hexanoate; octanoate; Formaldehyde; ferric 2,3-dihydroxybenzoylserine; Fe(III)hydroxamate; Fe(III)hydoxamate, unloaded; Ferrichrome minus Fe(III); Enterobactin; ferroxamine minus Fe(3); fructoselysine; D-Fructuronate; Glycerophosphocholine; Glycerophosphoethanolamine; Glycerophosphoglycerol; sn-glycero-3-Phospho-1-inositol; Glycerophosphoserine; D-Galactose 1-phosphate; beta D-Galactose; L-Galactonate; D-Galactonate; GDP; Ubiquinone-8; Ubiquinol-8; D-Glucuronate 1-phosphate; D-Glyceraldehyde; Glycerol 2-phosphate; Glycerate; Oxidized glutathione; GSH; GTP; H2O2; H2S; H2; 3-Coumaric acid; Dihydro-3-coumaric acid; L-Idonate; IMP; indol; kdo2-lipid iva; kdo2-lipid a; Maltohexaose; Maltopentaose; Maltotetraose; alpha-Mannosylglycerate; L-Methionine Sulfoxide; L-methionine-R-sulfoxide; Phytate; S-Methyl-L-methionine; two linked disacharide pentapeptide murein units (uncrosslinked, middle of chain); three linked disacharide pentapeptide murein units (uncrosslinked, middle of chain); Nitrous oxide; Nicotinamide ribonucleotide; NO; (O16 antigen)x4 core oligosaccharide lipid A; O16 antigen undecaprenyl diphosphate; O2-; Orotate; 1,2-didodecanoyl-sn-glycerol 3-phosphate; 1,2-ditetradecanoyl-sn-glycerol 3-phosphate; 1,2-ditetradec-7-enoyl-sn-glycerol 3-phosphate; 1,2-dihexadecanoyl-sn-glycerol 3-phosphate; 1,2-dihexadec-9-enoyl-sn-glycerol 3-phosphate.
Boundary reactions, extracellular space, both ways: 1,2-dioctadecanoyl-sn-glycerol 3-phosphate; 1,2-dioctadec-11-enoyl-sn-glycerol 3-phosphate; alpha-Tolualdehyde; phosphatidylethanolamine didodecanoyl; phosphatidylethanolamine ditetradecanoyl; phosphatidylethanolamine ditetradec-7-enoyl; phosphatidylethanolamine dihexadecanoyl; phosphatidylethanolamine dihexadec-9enoyl; phosphatidylethanolamine dioctadecanoyl; phosphatidylethanolamine dioctadec-11-enoyl; Phenethylamine; Phosphatidylglycerol didodecanoyl; Phosphatidylglycerol ditetradecanoyl; Phosphatidylglycerol ditetradec-7-enoyl; Phosphatidylglycerol dihexadecanoyl; Phosphatidylglycerol dihexadec-9-enoyl; Phosphatidylglycerol dioctadecanoyl; Phosphatidylglycerol dioctadec-11-enoyl; Phosphatidylglycerophosphate didodecanoyl; Phosphatidylglycerophosphate ditetradecanoyl; Phosphatidylglycerophosphate ditetradec-7-enoyl; Phosphatidylglycerophosphate dihexadecanoyl; Phosphatidylglycerophosphate dihexadec-9-enoyl; Phosphatidylglycerophosphate dioctadecanoyl; Phosphatidylglycerophosphate dioctadec-11-enoyl; Propanal; Phenylpropanoate; Phosphonate; L-Prolinylglycine; psicoselysine; ribose-5-phosphate; Shikimate; Sulfur dioxide; Sulfite; Tartrate; Thiocyanate; fused thiol:disulfide interchange protein (reduced); fused thiol:disulfide interchange protein (oxidized); periplasmic disulfide isomerase/thiol-disulphide oxidase (oxidized); periplasmic disulfide isomerase/thiol-disulphide oxidase (reduced); L-Threonine phosphate; (CH3)3NO; (CH3)3N; tungstate; Phosphotyrosine; UDP-N-acetylglucosamine; Undecaprenylphosphate; UDP-N-acetyl-D-galactosamine; UDP-galactose; UDP-glucose; undecaprenyl phosphate-4-amino-4-deoxy-L-arabinose; XMP; L-Lyxulose; Ubiquinone-6; Ubiquinol-6; Iminoaspartate; Dolichyl phosphate D-mannose; Cytochrome c3+; Cytochrome c2+; Supraene; Squalene 2,3-oxide; Mannan; 5,7,22,24(28)-Ergostatetraenol; Ergosterol; Dolichyl phosphate; 6-phospho-D-glucono-1-5-lactone; Zymosterol; Xylitol; Spermine; D-Gulitol; Peptide; Adenosine 3-5-bisphosphate; octadecynoate; Glycolaldehyde; TTP; 7-8-Diaminononanoate; S-Adenosyl-L-methionine; Allantoate; 8-Amino-7-oxononanoate; 5-Aminolevulinate; ps_BS; Phosphatidylethanolamine; Tetrahydrofolate; Quinolinate; PRPP; ProtoporphyrinogenIX; hydroxide ion; Phosphatidate, yeast-specific; Pantoate; Phosphopantetheine; Oxaloglutarate; Farnesylfarnesylgeraniol; Oxaloacetate; 5-10-Methylenetetrahydrofolate; Indoleacetate; Indoleacetaldehyde; HMG-CoA; FMN; FAD; Octadecynoyl-ACP; Octadecenoyl-ACP; Octadecanoyl-ACP; Hexadecenoyl-ACP; Palmitoyl-ACP; Tetradecenoyl-ACP; Myristoyl-ACP; Dodecanoyl-ACP; D-Erythrose4-phosphate; 4-Hydroxy-L-glutamate; Dihydropteroate; Dihydroneopterin; Dihydrofolate; Glycerone-phosphate; O-Acetylcarnitine; ATP; ADP; S-Adenosyl-homocysteine; 5-Methyltetrahydrofolate; trans-4-Hydroxy-L-proline; 4-Hydroxy-2-oxoglutarate; ABEE; 4-Aminobutanal; 3-Octaprenyl-4-hydroxybenzoate (5 repeating units); 3MOP; 3-Methyl-2-oxobutanoate; 2-isopropyl-3-oxosuccinate; 2-Isopropylmalate; p-hydroxyphenylpyruvate; 2-Oxoadipate; 2-Octaprenyl-6-methoxyphenol (5 repeating units); 2-Methylcitrate; 2-Dehydropantoate; DAHP; phosphatidyl-1D-myo-4-inositol, yeast specific; 1-Phosphatidyl-myo-inositol; S-Dihydroorotate; dGDP; dCDP; dADP; CDP; Carbamoylphosphate; N-Carbamoyl-L-aspartate; 2-Octaprenyl-6-hydroxyphenol (5 repeating units); Homocysteine; hexacosanoate; tetracosanoate; Octadecynoyl-CoA; Octadecenoyl-CoA; strcoa; Hexadecenoyl-CoA.
Boundary reactions, extracellular space, both ways: Palmitoyl-CoA; Tetradecenoyl-CoA; Myristoyl-CoA; Stachydrine; L-Fucose 1-phosphate; Pb; Cystathionine; L-Cystine; ALCTT; Cob(I)alamin-HBI; MTTL; Methane; CO; (CH3)2NH; 4-Hydroxyphenylacetate; monomethylamine; N2; PACT; S; unknown degradation product of cbl1 for adocbl-HBI synthesis; unknown riboflavin degradation product; carboxymycobactin T (R=8 carbon, final carbon is carboxyl group); iron(III) chelated carboxymycobactin T (R=8 carbon, final carbon is carboxyl group); QH2; Q; phenol palmitic acid; phenol phthiocerol dimycocerosate (Mtb); H2CO3; bimane; Maltoheptaose; acetyl-cystine-bimane; phthiocerol dimycocerosate A (Mtb); Citrate-Mg; Nicotinamide; Acetamide; Acrylamide; Pimelate; BglP-EIIBC-phosphate; Arbutin-6P; BglP-EIIBC; FruA-EIIBC-phosphate; D-fructose-1-phosphate; FruA-EIIBC; Galactose; galacturonate; PtsG-EIIBC-phosphate; PtsG-EIIBC; Isoleucine; Lactate; Leucine; Lic-EIIBC-phosphate; Lic-EIIBC; lichenan 6-phoshate; Mal-EIIBC-phosphate; maltose-6-phosphate; Mal-EIIBC; Maltodextrin; Lev-EIIBCD-phosphate; Lev-EIIBCD; Man-EIIBC-phosphate; Man-EIIBC; Mani-EIIBC-phosphate; D-mannitol-1-phosphate; Mani-EIIBC; Proline; Ribose; Salicin-6P; SacP-EIIBC-phosphate; 6-Phosphosucrose; SacP-EIIBC; sulfonate; Valine; DPEP; TPEP; SALC; GLNT; 4MOP; Asparagine; myristic; Cysteine; DTYL; Histidine; HPA; HPL; I3A; I3CA; I3L; MTAL; Phenylalanine; PLCT; PYRO; beta-Methylglucoside; meso-Tartrate; L-Gulonolactone; Uridine 2'-phosphate; Methyl beta-D-galactoside; N-Carbamyl-L-glutamate; Protocatechuate; Undecaprenyl-diphospho-N-acetylmuramoyl--N-acetylglucosamine-L-ala-D-glu-meso-2-6-diaminopimeloyl-D-ala-D-ala; Bactoprenyl diphosphate; PQQH2; Pyrroloquinoline-quinone; 3-Dehydroshikimate; 4-Hydroxy-benzylalcohol; Anthranilate; Phenylcarbinol; Caffeate; Chlorogenate; Octane; (R)-3-Hydroxybutanoate; 4-Guanidinobutanoate; benzylacetate; ethylsalicylate; Aspirin; 4-hydroxybenzylacetate; Dihydrocaffeic acid; Fe2+; Malonate; Benzoate; Toluol; Quinate; D-Threonine; 2-Oxobutyrate; alpha-Methyl-D-glucoside; MEK; Acetylcysteine; sorbate; Tween 80; Ethionine; sebacate; 3-Oxalomalate; Lactitol dihydrate; 2-Oxovalerate; D-Lyxitol; S-Citramalate; Hypotaurine; 3-Hydroxyisobutyrate; Itaconate; Biuret; 4-Hydroxybutanoate; 5-Aminopentanoate; 3-Sulfinoalanine; N-Acetylmethionine; Citraconate; Epsilcapramine; Lipoamide; Sulfanilic acid; 2-Hydroxybutyrate; Octopamine; tricarballylate.
Boundary reactions, extracellular space, both ways: Laminarin; Tween 20; Mucic acid; Urocanate; Isobutylamine; Thiourea; Chondroitin; N-Acetyl-L-glutamate; Chondroitin 6-sulfate; Oxalate; Phycite; Melezitose; L-Xylose; Gelatin; Cysteamine; (S)-2-Aminobutanoate; C; dATP; dGTP; Menaquinone 7; Pyridoxal; 3-Oxoadipate; 2-Dehydro-D-gluconate; cis-Aconitate; Catechol; Coniferol; Ferulate; Gallate; m-Xylene; p-Xylene; pentanesulfonate; 4-Coumarate; Vanillate; Vanillin; Gly-Cys; Gly-Leu; Gly-Phe; Gly-Tyr; Lanosterol; 4,4-dimethylzymosterol; Fecosterol; Episterol; 5alpha-ergosta-7,22-dien-3beta-ol; Ubiquinone-9; tRNA(Phe); L-Phenylalanyl-tRNA(Phe); glycerophosphatidylcholine; glycerophosphatidyl-D-myo-inositol; Biomass; Protoporphyrin; Oligopeptide; TPP; Pyridoxol; NAD; ADPribose; 3-Isopropylmalate; Dethiobiotin; Mevalonic acid; 1,2-diacyl-sn-glycerol 3-phosphate; methylglucoside; Sorbose; beta-D-Fucose; Glucosamine; D-Rhamnose; tetradecanoyl-9-ene-acid; hexadecanoyl-9-ene-acid; octadecanoyl-9-ene-acid; Acetyl-ACP; Butyryl-ACP; Hexanoyl-ACP; Octanoyl-ACP; Decanoyl-ACP; hexadecanoyl-acp; stearoyl-ACP; C24-CoA; C26-acid; tRNA(Pro); L-Prolyl-tRNA(Pro); 2-methylbutyl acetate; 2-Methylbutanal; 2-methyl-1-butanol; 2-methylpropanal; 2-phenylethanol; 3-Hexaprenyl-4,5-dihydroxybenzoate; 3-Methylbutanal; 3-Hexaprenyl-4-hydroxybenzoate; Acetic ester; Ceramide-1 Sphinganine:n-C24:0); Ceramide-1 Sphinganine:n-C26:0); Ceramide-2 Phytosphingosine:n-C24:0); Ceramide-2 Phytosphingosine:n-C26:0); CTP; Farnesyldiphosphate; GDP-mannose; Hexacosanoyl-CoA; all-trans-Hexaprenyl diphosphate; Isoamyl acetate; Isoamyl alcohol; isobutyl acetate; Isobutyl alcohol; Tryptophol; Isopentenyldiphosphate; Ins(1,4,5)P3; N,N-bisformyl-dityrosine; octadecadienoate (n-C18:2); pendp; Phenethyl acetate; Phytosphingosine 1-phosphate; Sphinganine 1-phosphate; trdox; trdrd; Lignoceroyl-CoA; UTP; carboxymycobactin-T--R8-carbon--final-carbon-is-carboxyl-group; iron-III--chelated-carboxymycobactin-T--R8-carbon--final-carbon-is-carboxyl-group; heptadecanoate (C17:0); mql7; methymenaquinol 7; methylmenaquinone 7; NADH; Isoprene; S-Ribosylhomocysteine; 3-4-dihydroxy-2-butanone4-phosphate; Dephospho-CoA; 5-Methylthioadenosine; 5'-Deoxyadenosine; N-Formyl-L-methionine; Gluconolactone; Glutarate; cis,cis-Muconate; 2-oxohexanedioic acid; Pseudomonas aeruginosa A-band lipopolysaccharide; Acetylated Alginate; 2-heptyl-3-hydroxy-4-quinolone; Phospholipids; (2R)-2,3-bis{[(9Z,12Z,15Z)-octadeca-9,12,15-trienoyl]oxy}propyl 2-(trimethylazaniumyl)ethyl phosphate; (2R)-2,3-bis(hexadecanoyloxy)propyl 2-(trimethylazaniumyl)ethyl phosphate; 1-Palmitoylglycerol 3-phosphate; 2,3-Bis-O-(geranylgeranyl)glycerol 1-phosphate; CDP-2,3-bis-O-(geranylgeranyl)-sn-glycerol; 2,3-bis-O-geranylgeranyl-sn-glycero-1-phospho-1'-myo-inositol 3-phosphate; 2,3-bis-O-geranylgeranyl-sn-glycero-1-phospho-1'-myo-inositol; 2-O-geranylgeranyl-3-O-geranylfarnesyl-sn-glycero-1-phospho-1'-myo-inositol; (difarnesylgeranyl)glyceryl-phosphoinositol; 1-palmitoyl-2-vernoloyl-phosphatidylcholine; phosphatidylserine (dioctadecanoyl, n-C18:0); 1,2-dipalmitoyl-phosphatidylserine; 1,2-dioctadecanoyl-phosphatidyl-ethanolamine; 1,2-dipalmitoyl-phosphatidyl-ethanolamine; phosphatidylglycerolphosphate (1,2-di-stearoyl).
Boundary reactions, extracellular space, both ways: 1,2-dipalmitoyl-phosphatidylglycerol-phosphate; phosphatidylglycerol (dioctadecanoyl, n-C18:0); 1-(9Z,12Z-octadecadienoyl)-sn-glycero-3-phosphocholine; (2R)-2,3-bis[(9Z)-octadec-9-enoyloxy]propyl 2-(trimethylazaniumyl)ethyl phosphate; (2R)-2,3-bis[(9Z,12Z)-octadeca-9,12-dienoyloxy]propyl 2-(trimethylammonio)ethyl phosphate; (2S)-2,3-dihydroxypropyl (2R)-2-(hexadecanoyloxy)-3-[(9Z)-octadec-9-enoyloxy]propyl phosphate; 1-(9Z-octadecenoyl)-2-(3E-hexadecenoyl)-sn-glycero-3-phospho-(1'-sn-glycerol); 1-(9Z,12Z-octadecadienoyl)-2-(3E-hexadecenoyl)-sn-glycero-3-phospho-(1'-sn-glycerol); 1-(9Z,12Z,15Z-octadecatrienoyl)-2-(3E-hexadecenoyl)-sn-glycero-3-phospho-(1'-sn-glycerol); 1-(9Z,12Z-octadecadienoyl)-2-hexadecanoyl-sn-glycero-3-phospho-(1'-sn-glycerol); 1-(9Z,12Z,15Z-octadecatrienoyl)-2-hexadecanoyl-sn-glycero-3-phospho-(1'-sn-glycerol); 1-18:2-2-18:1-phosphatidylcholine; 1-18:3-2-18:1-phosphatidylcholine; 1-18:3-2-18:2-phosphatidylcholine; (2R)-2-[(9Z,12Z)-octadeca-9,12-dienoyloxy]-3-[(9Z)-octadec-9-enoyloxy]propyl 2-(trimethylazaniumyl)ethyl phosphate; (2R)-2-{[(9Z,12Z,15Z)-octadeca-9,12,15-trienoyl]oxy}-3-{[(9Z)-octadec-9-enoyl]oxy}propyl 2-(trimethylazaniumyl)ethyl phosphate; 1-(9Z,12Z-octadecadienoyl)-2-(9Z,12Z,15Z-octadecatrienoyl)-sn-glycero-3-phosphocholine; 1-Hexadecanoyl-2-(9Z-octadecenoyl)-sn-glycero-3-phosphocholine; (2R)-3-(hexadecanoyloxy)-2-[(9Z,12Z)-octadeca-9,12-dienoyloxy]propyl 2-(trimethylammonio)ethyl phosphate; (2R)-3-(hexadecanoyloxy)-2-[(9Z,12Z,15Z)-octadeca-9,12,15-trienoyloxy]propyl 2-(trimethylammonio)ethyl phosphate; (2R)-2,3-bis(hexadecanoyloxy)propyl (2S)-2,3-dihydroxypropyl phosphate; 1-16:0-2-trans-16:1-phosphatidylglycerol; (2S)-2,3-dihydroxypropyl (2R)-2-(hexadecanoyloxy)-3-(octadecanoyloxy)propyl phosphate; 1-18:0-2-trans-16:1-phosphatidylglycerol; (2R)-3-[(9Z)-octadec-9-enoyloxy]-2-(palmitoyloxy)propyl phosphate; (2R)-2-[(9Z,12Z)-octadeca-9,12-dienoyloxy]-3-(hexadecanoyloxy)propyl phosphate; 1-(9Z,12Z,15Z-octadecatrienoyl)-2-(7Z, 10Z, 13Z-hexadecatrienoyl)-sn-glycero-3-phosphate; (2R)-2-[(9Z,12Z)-octadeca-9,12-dienoyloxy]-3-(octadecanoyloxy)propyl phosphate; (2R)-2,3-bis[(9Z)-octadec-9-enoyloxy]propyl phosphate; 1-18:0-2-18:3-phosphatidate; (2R)-2-[(9Z,12Z)-octadeca-9,12-dienoyloxy]-3-[(9Z)-octadec-9-enoyloxy]propyl phosphate; (2Z)-2,3-bis[(9Z,12Z)-octadeca-9,12-dienoyloxy]propyl phosphate; 1-(9Z-octadecenoyl)-2-(9Z,12Z,15Z-octadecatrienoyl)-sn-glycero-3-phosphate; 1-(9Z,12Z-octadecadienoyl)-2-(9Z,12Z,15Z-octadecatrienoyl)-sn-glycero-3-phosphate; 1,2-(9Z, 12Z,15Z-octadecatrienoyl)-sn-glycero-3-phosphate; 1-(9Z-hexadecenoyl)-2-(9Z,12Z,15Z-octadecatrienoyl)-sn-glycero-3-phosphocholine; (2R)-3-(octadecanoyloxy)-2-[(9Z)-octadec-9-enoyloxy]propyl 2-(trimethylammonio)ethyl phosphate; (2R)-2-[(9Z,12Z)-octadeca-9,12-dienoyloxy]-3-(octadecanoyloxy)propyl 2-(trimethylammonio)ethyl phosphate; 1-18:0-2-18:3-phosphatidylcholine; 1-Hexadecanoyl-2-(9Z-octadecenoyl)-sn-glycero-3-phosphoethanolamine; 1-16:0-2-18:2-phosphatidylethanolamine; 1-16:0-2-18:3-phosphatidylethanolamine; 1-(9Z-hexadecenoyl)-2-(9Z,12Z-octadecadienoyl)-sn-glycero-3-phosphoethanolamine; 1-(9Z-hexadecenoyl)-2-(9Z,12Z,15Z-octadecatrienoyl)-sn-glycero-3-phosphoethanolamine; 1-18:0-2-18:1-phosphatidylethanolamine; 1-18:0-2-18:2-phosphatidylethanolamine; 1,2-(9Z-octadecenoyl)-sn-glycero-3-phosphoethanolamine; 1-18:0-2-18:3-phosphatidylethanolamine; 1-(9Z)-octadecenoyl-2-(9Z,12Z)-octadecadienoyl-sn-glycero-3-phosphoethanolamine; 1,2-(9Z,12Z-octadecadienoyl)-sn-glycero-3-phosphoethanolamine; 1-(9Z-octadecenoyl)-2-(9Z,12Z,15Z-octadecatrienoyl)-sn-glycero-3-phosphoethanolamine; 1-(9Z,12Z-octadecadienoyl)-2-(9Z,12Z,15Z-octadecatrienoyl)-sn-glycero-3-phosphoethanolamine; 1,2-(9Z,12Z,15Z-octadecatrienoyl)-sn-glycero-3-phosphoethanolamine; 1-Hexadecanoyl-2-(9Z-octadecenoyl)-sn-glycero-3-phospho-1'-myo- inositol; (2R)-3-(hexadecanoyloxy)-2-[(9Z,12Z)-octadeca-9,12-dienoyloxy]propyl (1S,2R,3R,4S,5S,6R)-2,3,4,5,6-pentahydroxycyclohexyl phosphate; 1-16:0-2-18:3-phosphatidylinositol; 1-(9Z-hexadecenoyl)-2-(9Z,12Z,15Z-octadecatrienoyl)-sn-glycero-3-phospho-(1'-myo-inositol); (2R)-3-(octadecanoyloxy)-2-[(9Z)-octadec-9-enoyloxy]propyl (1S,2R,3R,4S,5S,6R)-2,3,4,5,6-pentahydroxycyclohexyl phosphate; (2R)-2-[(9Z,12Z)-octadeca-9,12-dienoyloxy]-3-(octadecanoyloxy)propyl (1S,2R,3R,4S,5S,6R)-2,3,4,5,6-pentahydroxycyclohexyl phosphate; 1-18:0-2-18:3-phosphatidylinositol; 1-(9Z-octadecenoyl)-2-(9Z,12Z-octadecadienoyl)-sn-glycero-3-phospho-(1'-myo-inositol); (2R)-2,3-bis[(9Z,12Z)-octadeca-9,12-dienoyloxy]propyl (1S,2R,3R,4S,5S,6R)-2,3,4,5,6-pentahydroxycyclohexyl phosphate; 1-(9Z-octadecenoyl)-2-(9Z,12Z,15Z-octadecatrienoyl)-sn-glycero-3-phospho-(1'-myo-inositol); 1-(9Z,12Z-octadecadienoyl)-2-(9Z,12Z,15Z-octadecatrienoyl)-sn-glycero-3-phospho-(1'-myo-inositol); 1,2-(9Z,12Z,15Z-octadecatrienoyl)-sn-glycero-3-phospho-(1'-myo-inositol); 1-Hexadecanoyl-2-(9Z-octadecenoyl)-sn-glycero-3-phosphoserine; (2S,8R,18Z,21Z)-2-azaniumyl-5-oxido-10-oxo-8-[(hexadecanoyloxy)methyl]-4,6,9-trioxa-5-phosphaheptacosa-18,21-dien-1-oate 5-oxide; 1-16:0-2-18:3-phosphatidylserine; 1-(9Z-hexadecenoyl)-2-(9Z,12Z,15Z-octadecatrienoyl)-sn-glycero-3-phosphoserine; (2S,8R)-2-azaniumyl-8-[(9Z)-octadec-9-enoyloxy]-5-oxido-11-oxo-4,6,10-trioxa-5-phosphaoctacosan-1-oate 5-oxide; (2S,8R)-2-azaniumyl-8-{[(9Z,12Z)-octadeca-9,12-dienoyl]oxy}-5-oxido-5,11-dioxo-4,6,10-trioxa-5lambda(5)-phosphaoctacosan-1-oate; 1-(9Z)-octadecenoyl-2-(9Z,12Z)-octadienoyl-sn-glycero-3-phospho-L-serine(1-); 1-18:0-2-18:3-phosphatidylserine; 1,2-(9Z,12Z-octadecadienoyl)-sn-glycero-3-phosphoserine; 1-(9Z,12Z-octadecadienoyl)-2-(9Z,12Z,15Z-octadecatrienoyl)-sn-glycero-3-phosphoserine; 1,2-(9Z,12Z,15Z-octadecatrienoyl)-sn-glycero-3-phosphoserine; 1-Palmitoylglycerophosphocholine; (2R)-3-[(9Z)-hexadec-9-enoyloxy]-2-hydroxypropyl 2-(trimethylammonio)ethyl phosphate; (2R)-2-hydroxy-3-(octadecanoyloxy)propyl 2-(trimethylazaniumyl)ethyl phosphate; 1-Oleoylglycerophosphocholine; 1-Linoleoylglycerophosphocholine; (2R)-2-hydroxy-3-{[(9Z,12Z,15Z)-octadeca-9,12,15-trienoyl]oxy}propyl 2-(trimethylazaniumyl)ethyl phosphate; 1-16:0-2-lysophosphatidylethanolamine; 1-(9Z-hexadecenoyl)-sn-glycero-3-phosphoethanolamine; 1-(9Z)-octadecenoyl-sn-glycero-3-phosphoethanolamine zwitterion; 1-(9Z,12Z-octadecadienoyl)-sn-glycero-3-phosphoethanolamine; 1-(9Z,12Z,15Z-octadecatrienoyl)-sn-glycero-3-phosphoethanolamine; 2-16:0-lysoPG; 2-(3E-hexadecenoyl)-sn-glycero-3-phospho-(1'-sn-glycerol); (2S)-2,3-dihydroxypropyl (2R)-2-hydroxy-3-[(9Z)-octadec-9-enoyloxy]propyl phosphate; 1-(9Z,12Z-octadecadienoyl)-sn-glycero-3-phospho-(1'-sn-glycerol); 1-(9Z,12Z,15Z-octadecatrienoyl)-sn-glycero-3-phospho-(1'-sn-glycerol); 1-(9Z,12Z,15Z-octadecatrienoyl)-2-hexadecanoyl-sn-glycero-3-phosphate; 1-(9Z,12Z-octadecadienoyl)-2-(7Z-hexadecenoyl)-sn-glycero-3-phosphate; 1-(9Z,12Z,15Z-octadecatrienoyl)-2-(7Z-hexadecenoyl)-sn-glycero-3-phosphate; 1-20:0-2-18:2-phosphatidylcholine; 1-(11Z-eicosenoyl)-2-(9Z,12Z-octadecadienoyl)-sn-glycero-3-phosphocholine; 1-20:0-2-18:3-phosphatidylcholine; 1-(11Z-eicosenoyl)-2-(9Z,12Z,15Z-octadecatrienoyl)-sn-glycero-3-phosphocholine; 1-(11Z,14Z-eicosadienoyl)-2-(9Z,12Z-octadecadienoyl)-sn-glycero-3-phosphocholine; 1-(11Z,14Z-eicosadienoyl)-2-(9Z,12Z,15Z-octadecatrienoyl)-sn-glycero-3-phosphocholine; 1-(11Z,14Z,17Z-eicosatrienoyl)-2-(9Z,12Z,15Z-octadecatrienoyl)-sn-glycero-3-phosphocholine; 1-(13Z-docosenoyl)-2-(9Z-octadecenoyl)-sn-glycero-3-phosphocholine; 1-22:0-2-18:2-phosphatidylcholine; 1-22:0-2-18:3-phosphatidylcholine; 1-(13Z-docosenoyl)-2-(9Z,12Z,15Z-octadecatrienoyl)-sn-glycero-3-phosphocholine; 1-(13Z,16Z-docosadienoyl)-2-(9Z,12Z,15Z-octadecatrienoyl)-sn-glycero-3-phosphocholine; 1-20:0-2-18:2-phosphatidylethanolamine; 1-(11Z-eicosenoyl)-2-(9Z,12Z-octadecadienoyl)-sn-glycero-3-phosphoethanolamine; 1-20:0-2-18:3-phosphatidylethanolamine; 1-(11Z-eicosenoyl)-2-(9Z,12Z,15Z-octadecatrienoyl)-sn-glycero-3-phosphoethanolamine; 1-(11Z,14Z-eicosadienoyl)-2-(9Z,12Z-octadecadienoyl)-sn-glycero-3-phosphoethanolamine; 1-(11Z,14Z-eicosadienoyl)-2-(9Z,12Z,15Z-octadecatrienoyl)-sn-glycero-3-phosphoethanolamine; 1-(11Z,14Z,17Z-eicosatrienoyl)-2-(9Z,12Z,15Z-octadecatrienoyl)-sn-glycero-3-phosphoethanolamine; 1-22:0-2-18:2-phosphatidylethanolamine; 1-22:0-2-18:3-phosphatidylethanolamine; 1-24:0-2-18:2-phosphatidylethanolamine; 1-24:0-2-18:3-phosphatidylethanolamine; 1-(15Z-tetracosenoyl)-2-(9Z,12Z-octadecadienoyl)-sn-glycero-3-phosphoethanolamine; 1-(15Z-tetracosenoyl)-2-(9Z,12Z,15Z-octadecatrienoyl)-sn-glycero-3-phosphoethanolamine; 1-20:0-2-18:1-phosphatidylserine; 1-20:0-2-18:2-phosphatidylserine; 1-20:0-2-18:3-phosphatidylserine; 1-(11Z-eicosenoyl)-2-(9Z,12Z-octadecadienoyl)-sn-glycero-3-phosphoserine; 1-(11Z-eicosenoyl)-2-(9Z,12Z,15Z-octadecadienoyl)-sn-glycero-3-phosphoserine; 1-(11Z,14Z-eicosadienoyl)-2-(9Z,12Z-octadecatrienoyl)-sn-glycero-3-phosphoserine; 1-(11Z,14Z-eicosadienoyl)-2-(9Z,12Z,15Z-octadecadienoyl)-sn-glycero-3-phosphoserine; 1-(11Z,14Z,17Z-eicosatrienoyl)-2-(9Z,12Z,15Z-octadecadienoyl)-sn-glycero-3-phosphoserine; 1-22:0-2-18:1-phosphatidylserine; 1-22:0-2-18:2-phosphatidylserine; 1-22:0-2-18:3-phosphatidylserine; 1-(13Z-docosenoyl)-2-(9Z,12Z,15Z-octadecadienoyl)-sn-glycero-3-phosphoserine; 1-24:0-2-18:1-phosphatidylserine; 1-24:0-2-18:2-phosphatidylserine; 1-24:0-2-18:3-phosphatidylserine; 1-(15Z-tetracosenoyl)-2-(9Z,12Z-octadecadienoyl)-sn-glycero-3-phosphoserine; 1-26:0-2-18:2-phosphatidylserine; 1-26:0-2-18:3-phosphatidylserine; 1-(15Z-tetracosenoyl)-2-(9Z,12Z,15Z-octadecadienoyl)-sn-glycero-3-phosphoserine; (2R)-2,3-bis(hexadecanoyloxy)propyl phosphate; (2R)-2,3-bis(octadecanoyloxy)propyl phosphate; 1-octadecanoyl-sn-glycerol 3-phosphate; 2-14:0-lysoPG; 2-12:0-lysoPG; Phosphatidylglycerophosphate (dihexadec-9-enoyl, n-C16:1); phosphatidylglycerol (dihexadec-9-enoyl, n-C16:1); dipalmitoyl-L-1-phosphatidyl-inositol; dipalmitoyl-1-phosphatidyl-1D-myo-inositol 4-phosphate; phosphatidylglycerolphosphate (1-oleoyl, 2-palmitoyl); (2-{[2,3-bis(octadecanoyloxy)propyl phosphonato]oxy}ethyl)trimethylazanium.